blankName (bsc-life/mteapy): Retinol metabolism
Organism: Homo sapiens
95 reactions and 129 genes.

1. retinol: NADP+ oxidoreductase (MAR06632), EC 1.1.1.300
   NADP+ + retinol → H+ + NADPH + retinal  (endoplasmic reticulum)
   Genes: RDH11 or DHRS9 or RDH8 or RDH10 or RDH12 or DHRS3
   Rhea 25033; KEGG R08379; MetaNetX MNXR103440

2. retinal:NAD+ oxidoreductase (MAR06647), EC 1.2.1.36
   H2O + NAD+ + retinal → 2 H+ + NADH + retinoate  (endoplasmic reticulum)
   Genes: ALDH1A2 or ALDH1A1
   Rhea 16178, 16177; KEGG R02123; MetaNetX MNXR103412

3. MAR06658, EC 1.14.14.1
   H+ + NADPH + O2 + retinoate → 18-hydroxy-all-trans-retinoate + H2O + NADP+  (endoplasmic reticulum)
   Genes: CYP3A43 or CYP2D6 or CYP3A5 or CYP2C18 or CYP2E1 or CYP2J2 or CYP19A1 or CYP1B1 or CYP2C9 or CYP2C8 or CYP1A1 or CYP1A2 or CYP4B1 or CYP2U1 or CYP3A4 or CYP3A7 or CYP2C19 or CYP2S1 or CYP4F11 or CYP4Z1 or CYP4F12 or CYP4X1 or CYP4F8 or CYP2B6 or CYP2F1 or CYP2A13 or CYP2A7 or CYP2A6
   Evidence: PMID 12091498, 10823918
   KEGG R08390; MetaNetX MNXR103585

4. MAR06660
   9-cis-retinoate ⇌ retinoate  (endoplasmic reticulum)
   Evidence: PMID 9647871
   MetaNetX MNXR103714

5. MAR06662
   13-cis-retinoate ⇌ retinoate  (endoplasmic reticulum)
   Evidence: PMID 9647871
   MetaNetX MNXR103424

6. MAR06674, EC 1.2.1.36
   13-cis-retinal + H2O + NAD+ ⇌ 2 H+ + NADH + retinoate  (endoplasmic reticulum)
   Genes: ALDH1A2 or ALDH1A1
   Evidence: PMID 10559215
   MetaNetX MNXR103783

7. MAR06701, EC 1.14.-.-
   H+ + NADPH + O2 + retinoate → 4-hydroxy-all-trans-retinoate + H2O + NADP+  (endoplasmic reticulum)
   Genes: CYP26A1
   KEGG R08392

8. MAR06703, EC 1.14.-.-
   4-hydroxy-all-trans-retinoate + H+ + NADPH + O2 → 4-oxo-all-trans-retinoate + 2 H2O + NADP+  (endoplasmic reticulum)
   Genes: CYP26B1

9. MAR06705, EC 2.4.1.17
   4-hydroxy-all-trans-retinoate + UDP-glucuronate → H+ + rac-4-hydroxy-4-O-(beta-D-glucuronide)-all-trans-retinoate + UDP  (endoplasmic reticulum)
   Genes: UGT2B10 or UGT2A3 or UGT2B28 or UGT3A1 or UGT2B4 or UGT1A6 or UGT3A2 or UGT2B7 or UGT2A1 or UGT2B15 or UGT2B17 or UGT2B11 or UGT1A5 or UGT1A9 or UGT1A1 or UGT1A8 or UGT1A10 or UGT1A3 or UGT1A7 or UGT1A4

10. MAR08713, EC 2.4.1.17
   retinoate + UDP-glucuronate → retinoyl-glucuronide + UDP  (endoplasmic reticulum)
   Genes: UGT1A1 or UGT1A8 or UGT1A10
   KEGG R02902; MetaNetX MNXR105100

11. MAR06649, EC 1.14.14.1
   H+ + NADPH + O2 + retinal → 4-OH-retinal + H2O + NADP+  (endoplasmic reticulum)
   Genes: CYP1A2
   Evidence: PMID 9647871
   MetaNetX MNXR103570

12. MAR06650
   retinal → 9-cis-retinal  (endoplasmic reticulum)
   Genes: RBP2 or RBP1
   Evidence: PMID 9647871
   MetaNetX MNXR103423

13. MAR06652, EC 1.2.1.36
   9-cis-retinal + H2O + NAD+ ⇌ 9-cis-retinoate + 2 H+ + NADH  (endoplasmic reticulum)
   Genes: ALDH1A2 or ALDH1A1
   Evidence: PMID 11007799, 11279029, 10559215
   Rhea 42087, 42084; MetaNetX MNXR103565

14. MAR06665, EC 1.14.-.-
   9-cis-retinoate + NADPH + O2 → 4-oxo-9-cis-retinoate + H+ + H2O + NADP+  (endoplasmic reticulum)
   Genes: CYP26B1
   Evidence: PMID 12091498, 10823918
   MetaNetX MNXR103583

15. MAR06669, EC 2.4.1.17
   4-oxo-9-cis-retinoate + UDP-glucuronate → 4-oxo-9-cis-retinoyl-beta-glucuronide + UDP  (endoplasmic reticulum)
   Genes: UGT2B10 or UGT2A3 or UGT2B28 or UGT3A1 or UGT2B4 or UGT1A6 or UGT3A2 or UGT2B7 or UGT2A1 or UGT2B15 or UGT2B17 or UGT2B11 or UGT1A5 or UGT1A9 or UGT1A1 or UGT1A8 or UGT1A10 or UGT1A3 or UGT1A7 or UGT1A4
   Evidence: PMID 8295481
   MetaNetX MNXR103628

16. MAR06667, EC 2.4.1.17
   9-cis-retinoate + UDP-glucuronate → 9-cis-retinoyl-beta-D-glucuronide + UDP  (endoplasmic reticulum)
   Genes: UGT2B10 or UGT2A3 or UGT2B28 or UGT3A1 or UGT2B4 or UGT1A6 or UGT3A2 or UGT2B7 or UGT2A1 or UGT2B15 or UGT2B17 or UGT2B11 or UGT1A5 or UGT1A9 or UGT1A1 or UGT1A8 or UGT1A10 or UGT1A3 or UGT1A7 or UGT1A4
   Evidence: PMID 8295481
   MetaNetX MNXR103627

17. MAR06654, EC 1.14.14.1
   9-cis-retinal + H+ + NADPH + O2 → 4-OH-9-cis-retinal + H2O + NADP+  (endoplasmic reticulum)
   Genes: CYP1A2
   Evidence: PMID 9647871
   MetaNetX MNXR103568

18. MAR06656, EC 1.14.14.1
   4-OH-9-cis-retinal + H+ + NADPH + O2 → 4-oxo-9-cis-retinal + 2 H2O + NADP+  (endoplasmic reticulum)
   Genes: CYP1A2

19. MAR06673
   13-cis-retinal ⇌ retinal  (endoplasmic reticulum)
   Evidence: PMID 9647871
   MetaNetX MNXR103713

20. retinol:NAD+ oxidoreductase (MAR06633), EC 1.1.1.1, 1.1.1.105
   NAD+ + retinol → H+ + NADH + retinal  (endoplasmic reticulum)
   Genes: HSD17B6 or RDH5 or ADHFE1 or SDR16C5 or ADH6 or ADH1A or ADH7 or ADH1B or ADH5 or ADH4 or ADH1C
   Rhea 21284; KEGG R02124; MetaNetX MNXR103439

21. MAR06642, EC 1.14.-.-
   H+ + NADPH + O2 + retinol → 4-hydroxyvitamin A1 + H2O + NADP+  (endoplasmic reticulum)
   Genes: CYP26B1
   Evidence: PMID 9581846
   MetaNetX MNXR103582

22. 9-cis-retinol:NAD+ oxidoreductase (MAR06644), EC 1.1.1.105
   9-cis-retinal + H+ + NADH ⇌ 9-cis-retinol + NAD+  (cytosol)
   Genes: HSD17B6 or RDH5 or RDH16 or RLBP1 or DHRS4 or SDR16C5 or DHRS4L2 or ADH4 or RBP3
   Rhea 42055, 42052; KEGG R08382

23. MAR06653, EC 1.14.14.1
   9-cis-retinal + H+ + NADPH + O2 → 4-OH-9-cis-retinal + H2O + NADP+  (cytosol)
   Genes: CYP1A2
   Evidence: PMID 9647871
   MetaNetX MNXR103567

24. MAR06655, EC 1.14.14.1
   4-OH-9-cis-retinal + H+ + NADPH + O2 → 4-oxo-9-cis-retinal + 2 H2O + NADP+  (cytosol)
   Genes: CYP1A2

25. MAR06663, EC 5.-.-.-
   9,13-cis-retinoate ⇌ 9-cis-retinoate  (cytosol)
   Evidence: PMID 9380738
   MetaNetX MNXR103571

26. MAR06659
   9-cis-retinoate ⇌ retinoate  (cytosol)
   Evidence: PMID 9647871
   MetaNetX MNXR103714

27. MAR06657, EC 1.14.14.1
   H+ + NADPH + O2 + retinoate → 18-hydroxy-all-trans-retinoate + H2O + NADP+  (cytosol)
   Genes: CYP3A43 or CYP2D6 or CYP3A5 or CYP2C18 or CYP2E1 or CYP2J2 or CYP19A1 or CYP1B1 or CYP2C9 or CYP2C8 or CYP1A1 or CYP1A2 or CYP4B1 or CYP2U1 or CYP3A4 or CYP3A7 or CYP2C19 or CYP2S1 or CYP4F11 or CYP4Z1 or CYP4F12 or CYP4X1 or CYP4F8 or CYP2B6 or CYP2F1 or CYP2A13 or CYP2A7 or CYP2A6
   Evidence: PMID 12091498, 10823918
   KEGG R08390; MetaNetX MNXR103585

28. MAR06661
   13-cis-retinoate ⇌ retinoate  (cytosol)
   Genes: GSTM1
   Evidence: PMID 9647871

29. MAR06700, EC 1.14.-.-
   H+ + NADPH + O2 + retinoate → 4-hydroxy-all-trans-retinoate + H2O + NADP+  (cytosol)
   Genes: CYP26A1
   KEGG R08392

30. MAR06702, EC 1.14.-.-
   4-hydroxy-all-trans-retinoate + H+ + NADPH + O2 → 4-oxo-all-trans-retinoate + 2 H2O + NADP+  (cytosol)
   Genes: CYP26B1

31. MAR06704, EC 2.4.1.17
   4-hydroxy-all-trans-retinoate + UDP-glucuronate → H+ + rac-4-hydroxy-4-O-(beta-D-glucuronide)-all-trans-retinoate + UDP  (cytosol)
   Genes: UGT2B10 or UGT2A3 or UGT2B28 or UGT3A1 or UGT2B4 or UGT1A6 or UGT3A2 or UGT2B7 or UGT2A1 or UGT2B15 or UGT2B17 or UGT2B11 or UGT1A5 or UGT1A9 or UGT1A1 or UGT1A8 or UGT1A10 or UGT1A3 or UGT1A7 or UGT1A4

32. MAR08698
   2 H+ + NADPH + retinoate ⇌ H2O + NADP+ + retinal  (cytosol)
   MetaNetX MNXR103413

33. retinal:NAD+ oxidoreductase (MAR06646), EC 1.2.1.36
   H2O + NAD+ + retinal → 2 H+ + NADH + retinoate  (cytosol)
   Genes: ALDH1A2 or ALDH1A1
   Rhea 16178, 16177; KEGG R02123; MetaNetX MNXR103412

34. MAR08700
   H+ + NADPH + O2 + retinoate → 4-hydroxyretinoic acid + H2O + NADP+  (cytosol)
   Genes: CYP2J2 or CYP2C9 or CYP2C8
   KEGG R08392; MetaNetX MNXR103421

35. MAR08703
   O2 + 2 retinoate → 2 4-oxo-13-cis-retinoate  (cytosol)
   MetaNetX MNXR102210

36. MAR08704
   13-cis-oxo-retinoate ⇌ 4-oxo-13-cis-retinoate  (cytosol)
   MetaNetX MNXR103425

37. MAR08712
   ATP + CoA + retinoate → AMP + PPi + retinoyl-CoA  (cytosol)
   MetaNetX MNXR104008

38. MAR06648, EC 1.14.14.1
   H+ + NADPH + O2 + retinal → 4-OH-retinal + H2O + NADP+  (cytosol)
   Genes: CYP1A2
   Evidence: PMID 9647871
   MetaNetX MNXR103569

39. all-trans-Retinal 11-cis-trans-isomerase (MAR06651)
   retinal → 11-cis-retinal  (cytosol)
   Genes: RBP2 or RBP1
   KEGG R02126; MetaNetX MNXR103422

40. 11-cis-retinol:NAD+ oxidoreductase (MAR06638), EC 1.1.1.105
   11-cis-retinal + H+ + NADH ⇌ 11-cis-retinol + NAD+  (cytosol)
   Genes: HSD17B6 or RDH5 or RDH16 or RLBP1 or DHRS4 or SDR16C5 or DHRS4L2 or RBP3
   Rhea 42063, 42060; KEGG R03048; MetaNetX MNXR107910

41. phosphatidylcholine:retinol O-acyltransferase (MAR06639), EC 2.3.1.135, 2.3.1.75
   11-cis-retinol + PC-LD pool → 1-lysolecithin pool + retinyl-ester  (cytosol)
   Genes: DGAT2 or RBP2 or RBP1 or LRAT or AWAT2 or DGAT1 or AWAT1
   KEGG R08389; MetaNetX MNXR111934

42. MAR06636, EC 3.1.1.1, 3.1.1.3
   H2O + retinyl-ester → H+ + retinol + fatty acid pool  (cytosol)
   Genes: PNPLA4 or LIPE or PNPLA3 or LIPG or AADAC or DAGLA or RBP4 or CES5A or DAGLB or LIPC or CEL or CES3 or CES2 or PNLIP or PNPLA2 or LIPF or PNLIPRP1 or CES1 or PNLIPRP3 or PNLIPRP2

43. retinol: NADP+ oxidoreductase (MAR06630), EC 1.1.1.300
   NADP+ + retinol → H+ + NADPH + retinal  (cytosol)
   Genes: RDH11 or DHRS9 or RDH8 or RDH10 or RDH12 or DHRS3
   Rhea 25033; KEGG R08379; MetaNetX MNXR103440

44. MAR06672
   13-cis-retinal ⇌ retinal  (cytosol)
   Evidence: PMID 9647871
   MetaNetX MNXR103713

45. MAR06690
   APE + H+ + H2O ⇌ PE-LD pool + retinal  (cytosol)

46. MAR06691
   A2PE-H2 + H2O ⇌ APE + H+ + retinal  (cytosol)

47. MAR08702
   9-cis-retinal ⇌ retinal  (cytosol)
   MetaNetX MNXR103423

48. MAR20012, EC 1.2.1.36
   H2O + NAD+ + retinal → 2 H+ + NADH + retinoate  (cytosol)
   Genes: ALDH1A3
   Rhea 42080; KEGG R02123; MetaNetX MNXR146215

49. retinol:NAD+ oxidoreductase (MAR06631), EC 1.1.1.1, 1.1.1.105
   NAD+ + retinol → H+ + NADH + retinal  (cytosol)
   Genes: HSD17B6 or RDH5 or ADHFE1 or SDR16C5 or ADH6 or ADH1A or ADH7 or ADH1B or ADH5 or ADH4 or ADH1C
   Rhea 21284; KEGG R02124; MetaNetX MNXR103439

50. MAR06634, EC 1.14.-.-
   NADPH + O2 + retinol → 4-oxoretinol + H+ + H2O + NADP+  (cytosol)
   Genes: CYP26A1

51. phosphatidylcholine:retinol O-acyltransferase (MAR06635), EC 2.3.1.135, 2.3.1.75
   PC-LD pool + retinol → 1-lysolecithin pool + retinyl-ester  (cytosol)
   Genes: DGAT2 or RBP2 or RBP1 or LRAT or AWAT2 or DGAT1 or AWAT1
   KEGG R08387; MetaNetX MNXR111932

52. all-trans-retinyl ester acylhydrolase, 11-cis-retinol forming (MAR06637), EC 3.1.1.64
   H2O + retinyl-ester → 11-cis-retinol + H+ + fatty acid pool  (cytosol)
   Genes: RPE65
   Rhea 31771; KEGG R08388; MetaNetX MNXR111933

53. Palmitoyl-CoA:retinol O-acyltransferase (MAR06671), EC 2.3.1.75, 2.3.1.76, 2.3.1.135
   11-cis-retinol + palmitoyl-CoA ⇌ 11-cis-retinyl-palmitate + CoA  (cytosol)
   Genes: DGAT2 or LRAT or AWAT2 or DGAT1 or AWAT1
   KEGG R08381; MetaNetX MNXR111926

54. 11-cis-retinol: NADP+ oxidoreductase (MAR08709), EC 1.1.1.105
   11-cis-retinal + H+ + NADPH ⇌ 11-cis-retinol + NADP+  (cytosol)
   Genes: HSD17B6 or RDH5 or RDH16 or RLBP1 or DHRS4 or SDR16C5 or DHRS4L2 or RBP3
   Rhea 54915, 54912; KEGG R08380; MetaNetX MNXR96890

55. all-trans-Retinol 11-cis-trans-isomerase (MAR08711)
   11-cis-retinol ⇌ retinol  (cytosol)
   Rhea 19141; KEGG R02369; MetaNetX MNXR104002

56. MAR06640, EC 4.2.1.-
   retinol → anhydroretinol + H2O  (cytosol)
   Genes: RPP14 or SCARF2
   Evidence: PMID 9581846
   MetaNetX MNXR103641

57. MAR06641, EC 1.14.-.-
   H+ + NADPH + O2 + retinol → 4-hydroxyvitamin A1 + H2O + NADP+  (cytosol)
   Genes: CYP26B1
   Evidence: PMID 9581846
   MetaNetX MNXR103582

58. MAR06643
   retinol → 9-cis-retinol  (cytosol)
   Genes: RBP2 or RBP1

59. MAR06645
   retinol → 13-cis-retinol  (cytosol)
   Genes: RBP2 or RBP1

60. MAR08710, EC 1.1.1.315
   13-cis-retinal + H+ + NADH ⇌ 13-cis-retinol + NAD+  (cytosol)
   Genes: RDH5
   Rhea 42059, 42056; MetaNetX MNXR103443

61. MAR20002, EC 1.1.1.105
   NAD+ + retinol → H+ + NADH + retinal  (cytosol)
   Genes: ADH4 or ADH1B
   Rhea 21284; KEGG R02124; MetaNetX MNXR189842

62. MAR06664, EC 1.14.-.-
   9-cis-retinoate + NADPH + O2 → 4-oxo-9-cis-retinoate + H+ + H2O + NADP+  (cytosol)
   Genes: CYP26B1
   Evidence: PMID 12091498, 10823918
   MetaNetX MNXR103583

63. MAR06668, EC 2.4.1.17
   4-oxo-9-cis-retinoate + UDP-glucuronate ⇌ 4-oxo-9-cis-retinoyl-beta-glucuronide + UDP  (cytosol)
   Genes: UGT2B10 or UGT2A3 or UGT2B28 or UGT3A1 or UGT2B4 or UGT1A6 or UGT3A2 or UGT2B7 or UGT2A1 or UGT2B15 or UGT2B17 or UGT2B11 or UGT1A5 or UGT1A9 or UGT1A1 or UGT1A8 or UGT1A10 or UGT1A3 or UGT1A7 or UGT1A4
   Evidence: PMID 8295481

64. MAR06670, EC 1.1.1.-
   4-oxo-9-cis-retinoate + H+ + NADPH ⇌ 9-cis-4-oxo-13,14-dihydro-retinoate + NADP+  (cytosol)
   Genes: HSD17B14 or HSD3B7 or DHRS2 or HTATIP2 or RDH10 or MDH1B or RDH12 or CBR4 or CTBP1 or RDH13 or BDH2 or HSD11B1L or SDR9C7 or SDR16C5 or HSD11B2 or SDR42E2 or SDR42E1 or WWOX or AKR1C1 or ADH5 or AKR1B10 or HSD17B11 or AKR1C4 or HSD17B8 or AKR1B15 or RDH14
   Evidence: PMID 12117568
   MetaNetX MNXR103642

65. MAR06666, EC 2.4.1.17
   9-cis-retinoate + UDP-glucuronate → 9-cis-retinoyl-beta-D-glucuronide + UDP  (cytosol)
   Genes: UGT2B10 or UGT2A3 or UGT2B28 or UGT3A1 or UGT2B4 or UGT1A6 or UGT3A2 or UGT2B7 or UGT2A1 or UGT2B15 or UGT2B17 or UGT2B11 or UGT1A5 or UGT1A9 or UGT1A1 or UGT1A8 or UGT1A10 or UGT1A3 or UGT1A7 or UGT1A4
   Evidence: PMID 8295481

66. MAR06675, EC 1.2.1.36
   13-cis-retinal + H2O + NAD+ ⇌ 13-cis-retinoate + 2 H+ + NADH  (cytosol)
   Genes: ALDH1A2 or ALDH1A1
   Evidence: PMID 10559215, 11007799
   MetaNetX MNXR103414

67. MAR06679, EC 2.4.1.17
   13-cis-retinoate + UDP-glucuronate → 13-cis-retinoyl-glucuronide + UDP  (cytosol)
   Genes: UGT2B10 or UGT2A3 or UGT2B28 or UGT3A1 or UGT2B4 or UGT1A6 or UGT3A2 or UGT2B7 or UGT2A1 or UGT2B15 or UGT2B17 or UGT2B11 or UGT1A5 or UGT1A9 or UGT1A1 or UGT1A8 or UGT1A10 or UGT1A3 or UGT1A7 or UGT1A4
   Evidence: PMID 10702251

68. MAR06681, EC 1.14.-.-
   13-cis-retinoate + H+ + NADPH + O2 → 4-oxo-13-cis-retinoate + H2O + NADP+  (cytosol)
   Genes: CYP26B1
   Evidence: PMID 12091498, 10823918
   MetaNetX MNXR103584

69. MAR06683, EC 1.14.-.-
   13-cis-retinoate + H+ + NADPH + O2 → 5,6-epoxy-13-cis-retinoate + H2O + NADP+  (cytosol)
   Genes: CYP26B1
   Evidence: PMID 11221542
   MetaNetX MNXR103639

70. MAR06685, EC 2.4.1.17
   5,6-epoxy-13-cis-retinoate + UDP-glucuronate → rac-5,6-epoxy-retinoyl-beta-D-glucuronide + UDP  (cytosol)
   Genes: UGT2B10 or UGT2A3 or UGT2B28 or UGT3A1 or UGT2B4 or UGT1A6 or UGT3A2 or UGT2B7 or UGT2A1 or UGT2B15 or UGT2B17 or UGT2B11 or UGT1A5 or UGT1A9 or UGT1A1 or UGT1A8 or UGT1A10 or UGT1A3 or UGT1A7 or UGT1A4
   Evidence: PMID 10702251

71. MAR06687, EC 1.14.-.-
   13-cis-retinoate + H+ + NADPH + O2 → 5,8-epoxy-13-cis-retinoate + H2O + NADP+  (cytosol)
   Genes: CYP26B1
   Evidence: PMID 11221542
   MetaNetX MNXR103639

72. MAR08699
   13-cis-retinal + H2O + NADP+ ⇌ 13-cis-retinoate + 2 H+ + NADPH  (cytosol)
   MetaNetX MNXR103415

73. MAR08706
   2 13-cis-retinoate + O2 → 2 13-cis-oxo-retinoate  (cytosol)
   MetaNetX MNXR102211

74. MAR06676, EC 1.2.1.36
   13-cis-retinal + H2O + NAD+ ⇌ 13-cis-retinoate + 2 H+ + NADH  (endoplasmic reticulum)
   Genes: ALDH1A2 or ALDH1A1
   Evidence: PMID 10559215, 11007799
   MetaNetX MNXR103414

75. MAR06680, EC 2.4.1.17
   13-cis-retinoate + UDP-glucuronate → 13-cis-retinoyl-beta-D-glucuronide + UDP  (endoplasmic reticulum)
   Genes: UGT2B10 or UGT2A3 or UGT2B28 or UGT3A1 or UGT2B4 or UGT1A6 or UGT3A2 or UGT2B7 or UGT2A1 or UGT2B15 or UGT2B17 or UGT2B11 or UGT1A5 or UGT1A9 or UGT1A1 or UGT1A8 or UGT1A10 or UGT1A3 or UGT1A7 or UGT1A4
   Evidence: PMID 10702251

76. MAR06682, EC 1.14.-.-
   13-cis-retinoate + H+ + NADPH + O2 → 4-oxo-13-cis-retinoate + H2O + NADP+  (endoplasmic reticulum)
   Genes: CYP26B1
   Evidence: PMID 12091498, 10823918
   MetaNetX MNXR103584

77. MAR06684, EC 1.14.-.-
   13-cis-retinoate + H+ + NADPH + O2 → 5,6-epoxy-13-cis-retinoate + H2O + NADP+  (endoplasmic reticulum)
   Genes: CYP26B1
   Evidence: PMID 11221542

78. MAR06686, EC 2.4.1.17
   5,6-epoxy-13-cis-retinoate + UDP-glucuronate → rac-5,6-epoxy-retinoyl-beta-D-glucuronide + UDP  (endoplasmic reticulum)
   Genes: UGT2B10 or UGT2A3 or UGT2B28 or UGT3A1 or UGT2B4 or UGT1A6 or UGT3A2 or UGT2B7 or UGT2A1 or UGT2B15 or UGT2B17 or UGT2B11 or UGT1A5 or UGT1A9 or UGT1A1 or UGT1A8 or UGT1A10 or UGT1A3 or UGT1A7 or UGT1A4
   Evidence: PMID 10702251
   MetaNetX MNXR103625

79. MAR08717, EC 2.4.1.17
   13-cis-retinoate + UDP-glucuronate → 13-cis-retinoyl-glucuronide + UDP  (endoplasmic reticulum)
   Genes: UGT1A1 or UGT1A8 or UGT1A10
   MetaNetX MNXR105101

80. MAR06677, EC 1.14.-.-
   13-cis-retinal + H+ + NADPH + O2 → 4-OH-13-cis-retinal + H2O + NADP+  (cytosol)
   Genes: CYP26A1
   Evidence: PMID 9647871
   MetaNetX MNXR103566

81. MAR06678, EC 1.14.-.-
   13-cis-retinal + H+ + NADPH + O2 → 4-OH-13-cis-retinal + H2O + NADP+  (endoplasmic reticulum)
   Genes: CYP26A1
   Evidence: PMID 9647871
   MetaNetX MNXR103566

82. MAR06692
   A2PE-H2 + FAD ⇌ A2PE + FADH2  (cytosol)

83. MAR06693
   A2PE + H2O ⇌ H+ + N-retinylidene-N-retinylethanolamine + phosphatidate-LD-PE pool  (cytosol)

84. MAR06694
   N-retinylidene-N-retinylethanolamine ⇌ iso-A2E(13-cis)  (cytosol)
   Evidence: PMID 10852960, 11756445, 11756445
   MetaNetX MNXR103621

85. MAR06695
   N-retinylidene-N-retinylethanolamine ⇌ iso-A2E(11-cis)  (cytosol)
   Evidence: PMID 11756445, 10852960
   MetaNetX MNXR103622

86. MAR06697
   N-retinylidene-N-retinylethanolamine ⇌ iso-A2E(9-cis)  (cytosol)
   Evidence: PMID 10852960, 11756445
   MetaNetX MNXR103623

87. MAR06699
   N-retinylidene-N-retinylethanolamine ⇌ iso-A2E(9,13-di-cis)  (cytosol)
   Evidence: PMID 11756445, 10852960, 11756445
   MetaNetX MNXR103624

88. beta-carotene:oxygen 15,15'-oxidoreductase (bond-cleaving) (MAR08697), EC 3.1.6.14
   beta-carotene + O2 → 2 retinal  (cytosol)
   Genes: BCO1
   Rhea 32887; KEGG R00032; MetaNetX MNXR96222

89. MAR20001, EC 1.1.1.105
   NAD+ + retinol → H+ + retinal + NADH  (nucleus)
   Genes: ADH4
   Rhea 21284; KEGG R02124; MetaNetX MNXR189842

90. MAR20011, EC 1.2.1.36
   H2O + NAD+ + retinal → 2 H+ + retinoate + NADH  (nucleus)
   Genes: ALDH1A3
   Rhea 42080; KEGG R02123; MetaNetX MNXR146215

91. MAR20003, EC 1.1.1.315
   NAD+ + 9-cis-retinol → H+ + NADH + 9-cis-retinal  (nucleus)
   Genes: ADH4
   Rhea 42052; KEGG R08382; MetaNetX MNXR103441

92. MAR20007
   NAD+ + 10-HETE → H+ + NADH + 20-oxo-(5Z,8Z,11Z,14Z)-eicosatetraenoate  (nucleus)
   Genes: ADH4
   Rhea 39799; MetaNetX MNXR167708

93. MAR20005
   H2O + NAD+ + 20-oxo-(5Z,8Z,11Z,14Z)-eicosatetraenoate → 2 H+ + NADH + (5Z,8Z,11Z,14Z)-eicosatetraenedioate  (nucleus)
   Genes: ADH4
   Rhea 39803; MetaNetX MNXR167709

94. MAR20008
   10-HETE + NAD+ → H+ + NADH + 20-oxo-(5Z,8Z,11Z,14Z)-eicosatetraenoate  (cytosol)
   Genes: ADH4 or ADH5
   Rhea 39799; MetaNetX MNXR167708

95. MAR20006
   H2O + NAD+ + 20-oxo-(5Z,8Z,11Z,14Z)-eicosatetraenoate → 2 H+ + NADH + (5Z,8Z,11Z,14Z)-eicosatetraenedioate  (cytosol)
   Genes: ADH4 or ADH5
   Rhea 39803; MetaNetX MNXR167709

Genes: RDH11, DHRS9, RDH8, RDH10, RDH12, DHRS3, HSD17B6, RDH5, ADHFE1, SDR16C5, ADH6, ADH1A, ADH7, ADH1B, ADH5, ADH4, ADH1C, CYP26A1, DGAT2, RBP2, RBP1, LRAT, AWAT2, DGAT1, AWAT1, PNPLA4, LIPE, PNPLA3, LIPG, AADAC, DAGLA, RBP4, CES5A, DAGLB, LIPC, CEL, CES3, CES2, PNLIP, PNPLA2, LIPF, PNLIPRP1, CES1, PNLIPRP3, PNLIPRP2, RPE65, RDH16, RLBP1, DHRS4, DHRS4L2, RBP3, RPP14, SCARF2, CYP26B1, ALDH1A2, ALDH1A1, CYP1A2, CYP3A43, CYP2D6, CYP3A5, CYP2C18, CYP2E1, CYP2J2, CYP19A1, CYP1B1, CYP2C9, CYP2C8, CYP1A1, CYP4B1, CYP2U1, CYP3A4, CYP3A7, CYP2C19, CYP2S1, CYP4F11, CYP4Z1, CYP4F12, CYP4X1, CYP4F8, CYP2B6, CYP2F1, CYP2A13, CYP2A7, CYP2A6, GSTM1, UGT2B10, UGT2A3, UGT2B28, UGT3A1, UGT2B4, UGT1A6, UGT3A2, UGT2B7, UGT2A1, UGT2B15, UGT2B17, UGT2B11, UGT1A5, UGT1A9, UGT1A1, UGT1A8, UGT1A10, UGT1A3, UGT1A7, UGT1A4, HSD17B14, HSD3B7, DHRS2, HTATIP2, MDH1B, CBR4, CTBP1, RDH13, BDH2, HSD11B1L, SDR9C7, HSD11B2, SDR42E2, SDR42E1, WWOX, AKR1C1, AKR1B10, HSD17B11, AKR1C4, HSD17B8, AKR1B15, RDH14, BCO1, ALDH1A3